beta-Alanine Metabolism (SMP0451435)

Organism: Fusobacterium russii ATCC 25533
Category: Metabolite Pathway / Metabolic
Propagated by homology from SMP0000915

Summary
Beta-Alanine metabolism starts as a product of aspartate metabolism. Aspartate is decarboxylated by aspartate 1-decarboxylase, releasing carbon dioxide and beta-alanine. Beta-Alanine is then metabolized through a pantothenate synthease resulting in pantothenic acid. Pantothenic acid then undergoes phosphorylation through an ATP-driven pantothenate kinase, resulting in D-4-phosphopantothenate. Pantothenate, vitamin B5, is a precursor for synthesis of 4'-phosphopantetheine moiety of coenzyme A and acyl carrier protein. Plants and microorganisms can synthesize pantothenate de novo, but animals must obtain it from diet. Enzymes of beta-alanine metabolism are targets for anti-microbial drugs.